One subsystem of Path2Models BMID000000141068, a genome-scale metabolic model of Bacillus cereus (strain ZK / E33L): 17 reactions and 32 genes.
The model assigns no subsystems; reactions are grouped by the KEGG pathway of their KEGG reaction, so a group may be only a fragment of its pathway. Arrows are two-way because the pipeline did not curate directions.

1. alpha-D-Glucose 1-phosphate 1,6-phosphomutase, EC 5.4.2.10, 5.4.2.2, 5.4.2.5, 5.4.2.6, 5.4.2.8
   alpha-D-glucose 6-phosphate(2-) ⇌ alpha-D-glucose 1-phosphate(2-)  (intracellular)
   Genes: BCZK4651
   KEGG R00959

2. UTP:alpha-D-glucose-1-phosphate uridylyltransferase, EC 2.7.7.9
   H(+) + diphosphate(3-) + UDP-D-glucose(2-) ⇌ H(+) + UTP (3-) + alpha-D-glucose 1-phosphate(2-)  (intracellular)
   Genes: BCZK4650 or MetaCyc_GHG7_4732_MONOMER
   KEGG R00289

3. UDP-glucose:alpha-D-galactose-1-phosphate uridylyltransferase, EC 2.7.7.12
   alpha-D-galactose 1-phosphate(2-) + UDP-D-glucose(2-) ⇌ alpha-D-glucose 1-phosphate(2-) + UDP-alpha-D-galactose  (intracellular)
   Genes: pE33L466_0356 or MetaCyc_GHG7_229_MONOMER or MetaCyc_GHG7_5606_MONOMER
   KEGG R00955

4. UDP-glucose 4-epimerase, EC 5.1.3.2
   UDP-D-glucose(2-) ⇌ UDP-alpha-D-galactose  (intracellular)
   Genes: BCZK0251 or BCZK0252 or BCZK0418 or BCZK0531 or BCZK3072 or BCZK4960 or BCZK5146 or MetaCyc_GHG7_293_MONOMER or MetaCyc_GHG7_294_MONOMER or MetaCyc_GHG7_466_MONOMER or MetaCyc_GHG7_595_MONOMER or MetaCyc_GHG7_3140_MONOMER or MetaCyc_GHG7_5040_MONOMER or MetaCyc_GHG7_5223_MONOMER
   KEGG R00291

5. UTP:alpha-D-galactose-1-phosphate uridylyltransferase, EC 2.7.7.10
   H(+) + diphosphate(3-) + UDP-alpha-D-galactose ⇌ H(+) + UTP (3-) + alpha-D-galactose 1-phosphate(2-)  (intracellular)
   Genes: pE33L466_0356 or MetaCyc_GHG7_229_MONOMER
   KEGG R00502

6. ATP:D-galactose 1-phosphotransferase, EC 2.7.1.6
   H(+) + alpha-D-galactose 1-phosphate(2-) + ADP ⇌ ATP + D-galactopyranose  (intracellular)
   Genes: pE33L466_0355
   KEGG R01092

7. Galactan galactohydrolase, EC 3.2.1.23
   H2O + galactan ⇌ galactan + D-galactopyranose  (intracellular)
   Genes: pE33L466_0350
   KEGG R01105, R06202

8. UTP:D-Tagatose 6-phosphate 1-phosphotransferase, EC 2.7.1.11
   2 H(+) + D-tagatose 1,6-bisphosphate + UDP ⇌ UTP (3-) + D-tagatofuranose 6-phosphate(2-)  (intracellular)
   Genes: BCZK4340 or BCZK1642
   KEGG R03238

9. ATP:D-tagatose-6-phosphate 1-phosphotransferase, EC 2.7.1.11, 2.7.1.144, 2.7.1.145, 2.7.1.56
   H(+) + D-tagatose 1,6-bisphosphate + ADP ⇌ ATP + D-tagatofuranose 6-phosphate(2-)  (intracellular)
   Genes: BCZK1642 or BCZK4340 or MetaCyc_GHG7_1718_MONOMER
   KEGG R03236

10. CTP:D-Tagatose 6-phosphate 1-phosphotransferase, EC 2.7.1.11
   2 H(+) + D-tagatose 1,6-bisphosphate + CDP ⇌ CTP(3-) + D-tagatofuranose 6-phosphate(2-)  (intracellular)
   Genes: BCZK4340 or BCZK1642
   KEGG R03237

11. ITP:D-Tagatose 6-phosphate 1-phosphotransferase, EC 2.7.1.11
   2 H(+) + D-tagatose 1,6-bisphosphate + IDP ⇌ ITP(3-) + D-tagatofuranose 6-phosphate(2-)  (intracellular)
   Genes: BCZK4340 or BCZK1642
   KEGG R03239

12. UDP-D-galactopyranose furanomutase, EC 5.4.99.9
   UDP-alpha-D-galactose ⇌ UDP-alpha-D-galactofuranose  (intracellular)
   KEGG R00505

13. ATP:alpha-D-glucose 6-phosphotransferase, EC 2.7.1.1, 2.7.1.2
   H(+) + alpha-D-glucose 6-phosphate(2-) + ADP ⇌ ATP + alpha-D-glucose  (intracellular)
   Genes: BCZK1643 or BCZK4014
   KEGG R01786

14. alpha-D-Glucose 6-phosphate phosphohydrolase, EC 3.1.3.9
   H2O + alpha-D-glucose 6-phosphate(2-) ⇌ phosphate + alpha-D-glucose  (intracellular)
   Genes: BCZK1643 or BCZK4014
   KEGG R01788

15. D-tagatose 1,6-bisphosphate D-glyceraldehyde-3-phosphate-lyase (glycerone-phosphate-forming), EC 4.1.2.40
   D-tagatose 1,6-bisphosphate ⇌ D-glyceraldehyde 3-phosphate + glycerone phosphate  (intracellular)
   Genes: BCZK1641
   KEGG R01069

16. sucrose glucohydrolase, EC 3.2.1.10, 3.2.1.20, 3.2.1.26, 3.2.1.48
   sucrose + H2O ⇌ beta-D-fructofuranose + D-glucopyranose  (intracellular)
   Genes: BCZK0343 or BCZK3772
   KEGG R00801, R06087

17. N-acetyl-D-galactosamine 6-phosphate amidohydrolase, EC 3.5.1.25
   H2O + N-acetyl-D-galactosamine 6-phosphate ⇌ acetate + D-galactosamine 6-phosphate  (intracellular)
   Genes: MetaCyc_GHG7_1716_MONOMER or MetaCyc_GHG7_3873_MONOMER
   KEGG R05168

Genes: BCZK4651, BCZK1643, BCZK4014, BCZK4650, MetaCyc_GHG7_4732_MONOMER, BCZK1642, BCZK4340, MetaCyc_GHG7_1718_MONOMER, BCZK1641, BCZK0343, BCZK3772, BCZK0251, BCZK0252, BCZK0418, BCZK0531, BCZK3072, BCZK4960, BCZK5146, MetaCyc_GHG7_293_MONOMER, MetaCyc_GHG7_294_MONOMER, MetaCyc_GHG7_466_MONOMER, MetaCyc_GHG7_595_MONOMER, MetaCyc_GHG7_3140_MONOMER, MetaCyc_GHG7_5040_MONOMER, MetaCyc_GHG7_5223_MONOMER, pE33L466_0356, MetaCyc_GHG7_229_MONOMER, MetaCyc_GHG7_5606_MONOMER, pE33L466_0355, pE33L466_0350, MetaCyc_GHG7_1716_MONOMER, MetaCyc_GHG7_3873_MONOMER

Subsystem: Galactose metabolism